NT5006 (franciscozorrilla/melanie_screen_GEMs): Nucleotides and nucleic acids
Organism: an organism or community that the file does not name
6 reactions and 2 genes.
The model file names no subsystems; reactions are grouped by the subsystem or pathway that their identifiers have in BiGG, VMH, KEGG or MetaCyc, so a group may be only a fragment of its pathway.

1. NAD kinase  GTP (NADK1), EC 2.7.1.23
   GTP + NAD+ => GDP + H+ + NADP+  (cytosol)
   Genes: NZ_CP068170_1_1948

2. NAD kinase  dATP (NADK2), EC 2.7.1.23
   DATP + NAD+ => DADP + H+ + NADP+  (cytosol)
   Genes: NZ_CP068170_1_1948

3. NAD kinase  dGTP (NADK3), EC 2.7.1.23
   DGTP + NAD+ => DGDP + H+ + NADP+  (cytosol)
   Genes: NZ_CP068170_1_1948

4. NAD kinase  dCTP (NADK4), EC 2.7.1.23
   DCTP + NAD+ => DCDP + H+ + NADP+  (cytosol)
   Genes: NZ_CP068170_1_1948

5. NAD kinase  dTTP (NADK5), EC 2.7.1.23
   DTTP + NAD+ => DTDP + H+ + NADP+  (cytosol)
   Genes: NZ_CP068170_1_1948

6. Phosphoribosylaminoimidazole synthetase (PRAIS_1), EC 6.3.3.1
   ATP + 2-(Formamido)-N1-(5-phospho-D-ribosyl)acetamidine => ADP + 5-amino-1-(5-phospho-D-ribosyl)imidazole + H+ + Phosphate  (cytosol)
   Genes: NZ_CP068170_1_842